One subsystem of 905011.0 (lanl/friendlyNets), a genome-scale metabolic model of uncultured Anaerotruncus sp.: 3 reactions.
The model file names no subsystems; reactions are grouped by the subsystem or pathway that their identifiers have in BiGG, VMH, KEGG or MetaCyc, so a group may be only a fragment of its pathway.

1. 1,4-dihydroxy-2-naphthoate octaprenyltransferase, EC 2.5.1.74
   1-4-Dihydroxy-2-naphthoate + Farnesylfarnesylgeraniol => CO2 + PPi + 2-Demethylmenaquinol 8  (cytosol)

2. S-adenosylmethione:2-demthylmenaquinole methyltransferase (menaquinone 8), EC 2.1.1.163
   S-Adenosyl-L-methionine + 2-Demethylmenaquinol 8 => S-Adenosyl-homocysteine + H+ + Menaquinol 8  (cytosol)

3. 5-demethylubiquinone-8 methyltransferase, EC 2.1.1.64
   S-Adenosyl-L-methionine + 2-Octaprenyl-3-methyl-5-hydroxy-6-methoxy-1,4-benzoquinone => S-Adenosyl-homocysteine + H+ + Ubiquinol-8  (cytosol)

Subsystem: superpathway of chorismate metabolism